BL (cumbof/muODE): L-valine biosynthesis
Organism: an organism or community that the file does not name
21 reactions and 5 genes.

reaction | equation | compartment | EC | gene rule | PMID
L-Leucine:2-oxoglutarate aminotransferase | 2-Oxoglutarate + L-Leucine <-> L-Glutamate + 4MOP | cytosol | 2.6.1.42 | CP001095_1_1625 | -
L-Valine:2-oxoglutarate aminotransferase | 2-Oxoglutarate + L-Valine <-> L-Glutamate + 3-Methyl-2-oxobutanoate | cytosol | 2.6.1.42 | CP001095_1_1625 | -
L-Isoleucine:2-oxoglutarate aminotransferase | 2-Oxoglutarate + L-Isoleucine <-> L-Glutamate + 3MOP | cytosol | 2.6.1.42 | CP001095_1_1625 | -
(R)-2,3-Dihydroxy-3-methylbutanoate:NADP+ oxidoreductase (isomerizing) | NADP + (2R)-2,3-dihydroxy-3-methylbutanoate <-> H+ + NADPH + (2S)-2-hydroxy-2-methyl-3-oxobutanoate | cytosol | 1.1.1.86 | CP001095_1_130 or CP001095_1_134 | -
(S)-2-Acetolactate pyruvate-lyase (carboxylating) | TPP + (2S)-2-hydroxy-2-methyl-3-oxobutanoate <-> Pyruvate + 2-Hydroxyethyl-ThPP | cytosol | 2.2.1.6 | CP001095_1_397 | -
pyruvate:pyruvate acetaldehydetransferase (decarboxylating) | H+ + 2 Pyruvate -> CO2 + ALCTT | cytosol | 2.2.1.6 | CP001095_1_397 | -
2-Acetolactate pyruvate-lyase (carboxylating) | ALCTT + TPP <-> Pyruvate + 2-Hydroxyethyl-ThPP | cytosol | 2.2.1.6 | CP001095_1_397 | -
pyruvate:thiamin diphosphate acetaldehydetransferase (decarboxylating) | H+ + Pyruvate + TPP -> CO2 + 2-Hydroxyethyl-ThPP | cytosol | 2.2.1.6 | CP001095_1_397 | -
(S)-2-Aceto-2-hydroxybutanoate pyruvate-lyase (carboxylating) | 2-Hydroxyethyl-ThPP + 2-Oxobutyrate <-> TPP + 2-Aceto-2-hydroxybutanoate | cytosol | 2.2.1.6 | CP001095_1_397 | -
(S)-2-Aceto-2-hydroxybutanoate:NADP+ oxidoreductase (isomerizing) | 2-Aceto-2-hydroxybutanoate <-> (R)-3-Hydroxy-3-methyl-2-oxopentanoate | cytosol | 1.1.1.86 | CP001095_1_130 or CP001095_1_134 | -
(R)-2,3-Dihydroxy-3-methylpentanoate:NADP+ oxidoreductase (isomerizing) | NADP + 2,3-Dihydroxy-3-methylvalerate <-> H+ + NADPH + (R)-3-Hydroxy-3-methyl-2-oxopentanoate | cytosol | 1.1.1.86 | CP001095_1_130 or CP001095_1_134 | -
ketol-acid reductoisomerase (2-Acetolactate) | H+ + NADPH + 2-Aceto-2-hydroxybutanoate <-> NADP + 2,3-Dihydroxy-3-methylvalerate | cytosol | 1.1.1.86 | CP001095_1_130 or CP001095_1_134 | -
(R)-2,3-Dihydroxy-3-methylpentanoate hydro-lyase | 2,3-Dihydroxy-3-methylvalerate -> H2O + 3MOP | cytosol | 4.2.1.9 | CP001095_1_2192 | -
dihydroxy-acid dehydratase (2,3-dihydroxy-3-methylpentanoate) | 2,3-Dihydroxy-3-methylvalerate -> H2O + (R)-2-Oxo-3-methylpentanoate | cytosol | 4.2.1.9 | CP001095_1_2192 | -
pyruvate:2-oxobutanoate acetaldehydetransferase (decarboxylating) | H+ + Pyruvate + 2-Oxobutyrate -> CO2 + 2-Aceto-2-hydroxybutanoate | cytosol | 2.2.1.6 | CP001095_1_397 | -
pyruvate:pyruvate acetaldehydetransferase (decarboxylating) | H+ + 2 Pyruvate -> CO2 + (2S)-2-hydroxy-2-methyl-3-oxobutanoate | cytosol | 2.2.1.6 | CP001095_1_397 | -
(S)-2-Acetolactate methylmutase | (2S)-2-hydroxy-2-methyl-3-oxobutanoate <-> 2-Oxo-3-hydroxyisovalerate | cytosol | 1.1.1.86 | CP001095_1_130 or CP001095_1_134 | -
(R)-2,3-Dihydroxy-3-methylbutanoate:NADP+ oxidoreductase (isomerizing) | NADP + 2,3-Dihydroxy-isovalerate <-> H+ + NADPH + 2-Oxo-3-hydroxyisovalerate | cytosol | 1.1.1.86 | CP001095_1_130 or CP001095_1_134 | -
2,3-Dihydroxy-3-methylbutanoate:NADP+ oxidoreductase (isomerizing) | H+ + ALCTT + NADPH -> NADP + 2,3-Dihydroxy-isovalerate | cytosol | 1.1.1.86 | CP001095_1_130 or CP001095_1_134 | -
2,3-Dihydroxy-3-methylbutanoate hydro-lyase | 2,3-Dihydroxy-isovalerate -> H2O + 3-Methyl-2-oxobutanoate | cytosol | 4.2.1.9 | CP001095_1_2192 | -
(R)-2,3-Dihydroxy-3-methylbutanoate hydro-lyase | (2R)-2,3-dihydroxy-3-methylbutanoate -> H2O + 3-Methyl-2-oxobutanoate | cytosol | 4.2.1.9 | CP001095_1_2192 | -

Genes: CP001095_1_397, CP001095_1_1625, CP001095_1_2192, CP001095_1_130, CP001095_1_134